Urea cycle in Adlercreutzia equolifaciens DSM 19450
Subsystem of AGORA2 Adlercreutzia equolifaciens DSM 19450, a genome-scale metabolic model of Adlercreutzia equolifaciens DSM 19450, version 2.01. It holds 5 reactions and 5 genes.

reaction | equation | compartment | EC | gene rule | PMID
ACGS: N-acetylglutamate synthase | Acetyl-CoA + L-glutamate -> N-acetyl-L-glutamate(2-) + CoA + H+ | cytosol | 2.3.1.1 | g.210980.CDS.513 | -
AGPR: N-acetyl-g-glutamyl-phosphate reductase | 2-acetamido-5-oxopentanoate + NADP+ + phosphate <-> N-acetyl-L-gamma-glutamyl phosphate(3-) + H+ + NADPH | cytosol | 1.2.1.38 | g.210980.CDS.629 | -
G5SADs: L-Glutamate 5-Semialdehyde Dehydratase (Spontaneous) | L-Glutamate 5-semialdehyde -> 1-Pyrroline-5-carboxylate + H2O + H+ | cytosol | - | - | -
OCBT: ornithine carbamoyltransferase | Carbamoyl phosphate + Ornithine <-> L-citrulline + H+ + phosphate | cytosol | 2.1.3.3 | g.210980.CDS.143 or g.210980.CDS.239 or g.210980.CDS.203 | -
ORNDC: Ornithine Decarboxylase | H+ + Ornithine -> CO2 + Putrescine | cytosol | 4.1.1.17 | - | -

Genes: g.210980.CDS.513, g.210980.CDS.629, g.210980.CDS.143, g.210980.CDS.239, g.210980.CDS.203